Organism: Buchnera aphidicola str. Sg (Schizaphis graminum)
Category: Metabolite Pathway / Metabolic
Propagated by homology from SMP0000925

Summary
The biosynthesis of folic acid begins as a product of purine nucleotides de novo biosynthesis pathway. Purine nucleotides are involved in a reaction with water through a GTP cyclohydrolase 1 protein complex, resulting in a hydrogen ion, formic acid and 7,8-dihydroneopterin 3-triphosphate. The latter compound is dephosphorylated through a dihydroneopterin triphosphate pyrophosphohydrolase resulting in the release of a pyrophosphate, hydrogen ion and 7,8-dihydroneopterin 3-phosphate. The latter product reacts with water spontaneously resulting in the release of a phosphate and a 7,8 -dihydroneopterin. 7,8 -dihydroneopterin reacts with a dihydroneopterin aldolase, releasing a glycoaldehyde and 6-hydroxymethyl-7,9-dihydropterin. Continuing, 6-hydroxymethyl-7,9-dihydropterin is phosphorylated with a ATP-driven 6-hydroxymethyl-7,8-dihydropterin pyrophosphokinase resulting in a (2-amino-4-hydroxy-7,8-dihydropteridin-6-yl)methyl diphosphate. Chorismate is metabolized by reacting with L-glutamine through a 4-amino-4-deoxychorismate synthase resulting in L-glutamic acid and 4-amino-4-deoxychorismate. The latter product is then catalyzed via an aminodeoxychorismate lyase resulting in pyruvic acid, hydrogen ion and p-aminobenzoic acid. (2-amino-4-hydroxy-7,8-dihydropteridin-6-yl)methyl diphosphate and p-aminobenzoic acid react with the help of a dihydropteroate synthase resulting in pyrophosphate and 7,8-dihydropteroic acid. This compound then reacts with L-glutamic acid through an ATP driven bifunctional folylpolyglutamate synthease / dihydrofolate synthease resulting in a 7,8-dihydrofolate monoglutamate. 7,8-dihydrofolate monoglutamate is then reduced via a NADPH mediated dihydrofolate reductase resulting in a tetrahydrofate which will continue and become a metabolite of the folate pathway

Pathway: Folate Biosynthesis (SMP0426652)